blankName (QuantitativeBiology/ai-hackathon-humangem): Glycosphingolipid biosynthesis-ganglio series
Organism: Homo sapiens
37 reactions and 25 genes.

- LacCer pool + UDP-N-acetyl-D-galactosamine -> GA2 + H+ + UDP in the cytosol. MAR00815 (EC 2.4.1.92), encoded by B4GALNT1. KEGG R05938; MetaNetX MNXR108205.
- GA2 + UDP-galactose -> GA1 + H+ + UDP in the cytosol. MAR00816 (EC 2.4.1.62), encoded by B3GALT4. KEGG R05956; MetaNetX MNXR109323.
- CMP-N-acetylneuraminate + GA1 -> CMP + GM1b + H+ in the cytosol. MAR00817 (EC 2.4.99.4), encoded by ST3GAL1 or ST3GAL4 or ST3GAL2. KEGG R05957; MetaNetX MNXR109963.
- CMP-N-acetylneuraminate + GM1b -> CMP + GD1c + H+ in the cytosol. MAR00822 (EC 2.4.99.-), encoded by ST8SIA5. KEGG R05958; MetaNetX MNXR104587.
- CMP-N-acetylneuraminate + GM1b -> CMP + GD1a + H+ in the cytosol. MAR00823 (EC 2.4.99.-, 2.4.99.7), encoded by ST6GALNAC5 or ST6GALNAC4 or ST6GALNAC6 or ST6GALNAC3. KEGG R05959; MetaNetX MNXR109964.
- GD1a + H2O -> GM1 + N-acetylneuraminate in the cytosol. MAR00838 (EC 3.2.1.18), encoded by NEU2 or NEU3 or NEU4 or NEU1. KEGG R06253; MetaNetX MNXR109025.
- GM1 + H2O -> galactose + GM2 in the cytosol. MAR00830 (EC 3.2.1.23), encoded by LCT and GLB1L and GLB1 and TMPPE. KEGG R06010; MetaNetX MNXR109012, MNXR124157.
- GM2 + H2O -> GM3 + N-acetylgalactosamine in the cytosol. MAR00828 (EC 3.2.1.52), encoded by HEXB or HEXD or HEXA. KEGG R06004; MetaNetX MNXR108983.
- GM3 + H2O -> LacCer pool + N-acetylneuraminate in the cytosol. MAR00825 (EC 3.2.1.18), encoded by NEU2 or NEU3 or NEU4 or NEU1. KEGG R05999; MetaNetX MNXR108206.
- CMP-N-acetylneuraminate + LacCer pool -> CMP + GM3 + H+ in the cytosol. MAR00824 (EC 2.4.99.9), encoded by ST3GAL5. KEGG R05937; MetaNetX MNXR108203.
- GM3 + UDP-N-acetyl-D-galactosamine -> GM2 + H+ + UDP in the cytosol. MAR00827 (EC 2.4.1.92), encoded by B4GALNT1. KEGG R05939; MetaNetX MNXR108982.
- GM2 + UDP-galactose -> GM1 + H+ + UDP in the cytosol. MAR00829 (EC 2.4.1.62), encoded by B3GALT4. KEGG R05941; MetaNetX MNXR109010.
- CMP-N-acetylneuraminate + GM1 -> CMP + GD1a + H+ in the cytosol. MAR00837 (EC 2.4.99.4), encoded by ST3GAL1 or ST3GAL4 or ST3GAL2. KEGG R05942; MetaNetX MNXR109023.
- CMP-N-acetylneuraminate + GD1a -> CMP + GT1a + H+ in the cytosol. MAR00839 (EC 2.4.99.-), encoded by ST8SIA5. KEGG R05943; MetaNetX MNXR109029.
- CMP-N-acetylneuraminate + GT1a -> CMP + GQ1b + H+ in the cytosol. MAR00854 (EC 2.4.99.8), encoded by ST8SIA1. KEGG R05995; MetaNetX MNXR109325.
- GQ1b + H2O -> GT1b + N-acetylneuraminate in the cytosol. MAR00847 (EC 3.2.1.18), encoded by NEU2 or NEU3 or NEU4 or NEU1. KEGG R05996; MetaNetX MNXR109327.
- GT1b + H2O -> GD1b + N-acetylneuraminate in the cytosol. MAR00845 (EC 3.2.1.18), encoded by NEU2 or NEU3 or NEU4 or NEU1. KEGG R05998; MetaNetX MNXR109328.
- CMP-N-acetylneuraminate + GD1b -> CMP + GT1b + H+ in the cytosol. MAR00844 (EC 2.4.99.4), encoded by ST3GAL1 or ST3GAL4 or ST3GAL2. KEGG R05949; MetaNetX MNXR104548.
- CMP-N-acetylneuraminate + GT1b -> CMP + GQ1b + H+ in the cytosol. MAR00846 (EC 2.4.99.-), encoded by ST8SIA5. KEGG R05950; MetaNetX MNXR109326.
- CMP-N-acetylneuraminate + GT1b -> CMP + GQ1balpha + H+ in the cytosol. MAR00848 (EC 2.4.99.-), encoded by ST6GALNAC6. KEGG R05951; MetaNetX MNXR104575.
- CMP-N-acetylneuraminate + GD1a -> CMP + GT1aalpha + H+ in the cytosol. MAR00840 (EC 2.4.99.-), encoded by ST6GALNAC6. KEGG R05945; MetaNetX MNXR109960.
- CMP-N-acetylneuraminate + GD1a -> CMP + GT1b + H+ in the cytosol. MAR00853 (EC 2.4.99.8), encoded by ST8SIA1. KEGG R06000; MetaNetX MNXR109030.
- CMP-N-acetylneuraminate + GM1 -> CMP + GD1b + H+ in the cytosol. MAR00852 (EC 2.4.99.8), encoded by ST8SIA1. KEGG R06005; MetaNetX MNXR109024.
- GM2 + H2O -> GA2 + N-acetylneuraminate in the cytosol. MAR00850 (EC 3.2.1.18), encoded by NEU2 or NEU3 or NEU4 or NEU1. KEGG R06012; MetaNetX MNXR109013.
- GA2 + H2O -> LacCer pool + N-acetylgalactosamine in the cytosol. MAR00821 (EC 3.2.1.52), encoded by HEXB or HEXD or HEXA. KEGG R06001; MetaNetX MNXR108207.
- LacCer pool + PAPS <-> lactosylceramide sulfate + PAP in the cytosol. MAR00928 (EC 2.8.2.11), encoded by GAL3ST1. PMID 1330860, 1330860, 1330860, 1330860. MetaNetX MNXR103722.
- CMP-N-acetylneuraminate + GA2 -> CMP + GM2 + H+ in the cytosol. MAR00849 (EC 2.4.99.9), encoded by ST6GALNAC2 or ST3GAL5. KEGG R06007; MetaNetX MNXR109009.
- CMP-N-acetylneuraminate + GM2 -> CMP + GD2 + H+ in the cytosol. MAR00851 (EC 2.4.99.8), encoded by ST8SIA1. KEGG R06009; MetaNetX MNXR109011.
- GD2 + UDP-galactose -> GD1b + H+ + UDP in the cytosol. MAR00843 (EC 2.4.1.62), encoded by B3GALT4. KEGG R05948; MetaNetX MNXR96162.
- CMP-N-acetylneuraminate + GM3 -> CMP + GD3 + H+ in the cytosol. MAR00841 (EC 2.4.99.8), encoded by ST8SIA1. KEGG R05940; MetaNetX MNXR108981.
- GD3 + UDP-N-acetyl-D-galactosamine -> GD2 + H+ + UDP in the cytosol. MAR00842 (EC 2.4.1.92), encoded by B4GALNT1. KEGG R05946; MetaNetX MNXR99981.
- CMP-N-acetylneuraminate + GD3 -> CMP + GT3 + H+ in the cytosol. MAR00855 (EC 2.4.99.8, 2.4.99.-), encoded by ST8SIA5 or ST8SIA1. KEGG R05947; MetaNetX MNXR109961.
- GT3 + UDP-N-acetyl-D-galactosamine -> GT2 + H+ + UDP in the cytosol. MAR00856 (EC 2.4.1.92), encoded by B4GALNT1. KEGG R05952; MetaNetX MNXR109962.
- GT2 + UDP-galactose -> GT1c + H+ + UDP in the cytosol. MAR00857 (EC 2.4.1.62), encoded by B3GALT4. KEGG R05953; MetaNetX MNXR96164.
- CMP-N-acetylneuraminate + GT1c -> CMP + GQ1c + H+ in the cytosol. MAR00858, encoded by ST6GALNAC2. KEGG R05954; MetaNetX MNXR104568.
- GA1 + H2O -> GA2 + galactose in the cytosol. MAR00819 (EC 3.2.1.23), encoded by LCT and GLB1L and GLB1 and TMPPE. KEGG R05994; MetaNetX MNXR109324.
- CMP-N-acetylneuraminate + GA1 -> CMP + GM1 + H+ in the cytosol. MAR00820 (EC 2.4.99.9), encoded by ST3GAL5. KEGG R06003; MetaNetX MNXR109022.